workspaceTestingODEs26thAug (franciscozorrilla/Chalmers-iGEM2018): Pentose phosphate pathway
Organism: an organism or community that the file does not name
4 reactions.
The model file names no subsystems; reactions are grouped by the subsystem or pathway that their identifiers have in BiGG, VMH, KEGG or MetaCyc, so a group may be only a fragment of its pathway.

1. ribose 5 phosphate isomerase
   D-Ribulose 5-phosphate <=> alpha-D-Ribose 5-phosphate  (system)

2. D-arabino-hex-3-ulose-6-phosphate formaldehyde-lyase, EC 4.1.2.43
   D-Ribulose 5-phosphate + Formaldehyde <=> D-arabino-Hex-3-ulose 6-phosphate  (system)

3. D-arabino-hex-3-ulose-6-phosphate isomerase, EC 5.3.1.27
   D-arabino-Hex-3-ulose 6-phosphate <=> D-Fructose 6-phosphate  (system)

4. D-Ribose 1,5-phosphomutase, EC 5.4.2.2
   alpha-D-Ribose 1-phosphate <=> D-Ribose 5-phosphate  (system)